nodulatedPlant (diCenzo-Lab/011_2023_Soybean_FBA): bja00030
Organism: an organism or community that the file does not name
10 reactions and 21 genes.
The model file names no subsystems; reactions are grouped by the subsystem or pathway that their identifiers have in BiGG, VMH, KEGG or MetaCyc, so a group may be only a fragment of its pathway.

reaction | equation | compartment | EC | gene rule | PMID
Bacteroid_G6PI | Bacteroid_g6p_A ⇌ Bacteroid_g6p_B | cytosol | - | Bacteroid_blr6758 | -
Bacteroid_GLCBDOR | Bacteroid_glc_bD + Bacteroid_nadp ⇌ Bacteroid_g15lac + Bacteroid_h + Bacteroid_nadph | cytosol | - | Bacteroid_bll7185 | -
Bacteroid_GLACLH | Bacteroid_g15lac + Bacteroid_h2o → Bacteroid_glcn + Bacteroid_h | cytosol | - | Bacteroid_bll2172 or Bacteroid_bll2817 or Bacteroid_bll2956 or Bacteroid_bll3369 or Bacteroid_bll6697 or Bacteroid_blr2277 or Bacteroid_blr6437 | -
Bacteroid_GNK | Bacteroid_atp + Bacteroid_glcn → Bacteroid_6pgc + Bacteroid_adp + Bacteroid_h | cytosol | - | Bacteroid_blr6762 | -
Bacteroid_TKT2h | Bacteroid_f6p_B + Bacteroid_g3p ⇌ Bacteroid_e4p + 2 Bacteroid_h + Bacteroid_xu5p__D | cytosol | - | Bacteroid_bll1524 or Bacteroid_blr2168 or Bacteroid_blr2169 or Bacteroid_blr2583 or Bacteroid_blr5426 or Bacteroid_blr5427 | -
Bacteroid_TALA | Bacteroid_g3p + Bacteroid_s7p ⇌ Bacteroid_e4p + Bacteroid_f6p_B | cytosol | - | Bacteroid_blr6758 | -
Bacteroid_PGL | Bacteroid_MNXM2 + Bacteroid_MNXM429 ⇌ Bacteroid_MNXM1 + Bacteroid_MNXM325 | extracellular space | - | Bacteroid_blr0368 or Bacteroid_blr6761 | -
Bacteroid_R1PK | Bacteroid_atp + Bacteroid_r1p → Bacteroid_adp + Bacteroid_h + Bacteroid_r15bp | cytosol | - | - | -
Bacteroid_R15BPK | Bacteroid_atp + Bacteroid_r15bp → Bacteroid_adp + Bacteroid_prpp | cytosol | - | Bacteroid_blr1228 | -
Bacteroid_RBKr | Bacteroid_atp + Bacteroid_rib__D → Bacteroid_adp + Bacteroid_h + Bacteroid_r5p | cytosol | - | Bacteroid_bll2832 or Bacteroid_blr1892 | -